Biosynthesis of cofactors - Streptomyces lividans (part 2 of 2)
KEGG pathway slv01240
Organism: Streptomyces lividans (Prokaryotes > Bacteria > Actinomycetota > Streptomyces)
The steps and any description are KEGG's general ones. This genome's genes are matched to them by orthology.

## Riboflavin biosynthesis, plants and bacteria, GTP => riboflavin/FMN/FAD (module M00125, partly present)
1. GTP => 2,5-Diamino-6-(5-phospho-D-ribosylamino)pyrimidin-4(3H)-one. GTP + 4 H2O <=> Formate + 2,5-Diamino-6-(5-phospho-D-ribosylamino)pyrimidin-4(3H)-one + 2 Orthophosphate (R00425, EC 3.5.4.25). Catalysed by GTP cyclohydrolase II: ribA1 (SLIV_05235), ribA2 (SLIV_24230); 3,4-dihydroxy 2-butanone 4-phosphate synthase / GTP cyclohydrolase II: ribBA (SLIV_30560).
2. 2,5-Diamino-6-(5-phospho-D-ribosylamino)pyrimidin-4(3H)-one => 5-Amino-6-(5'-phosphoribosylamino)uracil. 2,5-Diamino-6-(5-phospho-D-ribosylamino)pyrimidin-4(3H)-one + H2O <=> 5-Amino-6-(5'-phosphoribosylamino)uracil + Ammonia (R03459, EC 3.5.4.26). Catalysed by diaminohydroxyphosphoribosylaminopyrimidine deaminase / 5-amino-6-(5-phosphoribosylamino)uracil reductase: SLIV_24225.
3. 5-Amino-6-(5'-phosphoribosylamino)uracil => 5-Amino-6-(5'-phospho-D-ribitylamino)uracil. 5-Amino-6-(5'-phospho-D-ribitylamino)uracil + NADP+ <=> 5-Amino-6-(5'-phosphoribosylamino)uracil + NADPH + H+ (R03458, EC 1.1.1.193). Catalysed by diaminohydroxyphosphoribosylaminopyrimidine deaminase / 5-amino-6-(5-phosphoribosylamino)uracil reductase: SLIV_24225.
4. 5-Amino-6-(5'-phospho-D-ribitylamino)uracil => 5-Amino-6-(1-D-ribitylamino)uracil. Reaction R07280. No gene is listed for this step.
5. New starting compound: D-Ribulose 5-phosphate => L-3,4-Dihydroxybutan-2-one 4-phosphate. D-Ribulose 5-phosphate <=> L-3,4-Dihydroxybutan-2-one 4-phosphate + Formate (R07281, EC 4.1.99.12). Catalysed by 3,4-dihydroxy 2-butanone 4-phosphate synthase / GTP cyclohydrolase II: ribBA.
6. 5-Amino-6-(1-D-ribitylamino)uracil + L-3,4-Dihydroxybutan-2-one 4-phosphate => 6,7-Dimethyl-8-(D-ribityl)lumazine. 5-Amino-6-(1-D-ribitylamino)uracil + L-3,4-Dihydroxybutan-2-one 4-phosphate <=> 6,7-Dimethyl-8-(D-ribityl)lumazine + 2 H2O + Orthophosphate (R04457, EC 2.5.1.78). Catalysed by 6,7-dimethyl-8-ribityllumazine synthase: ribH (SLIV_30565).
7. 6,7-Dimethyl-8-(D-ribityl)lumazine => Riboflavin. 2 6,7-Dimethyl-8-(D-ribityl)lumazine <=> Riboflavin + 5-Amino-6-(1-D-ribitylamino)uracil (R00066, EC 2.5.1.9). Catalysed by riboflavin synthase: ribE (SLIV_30550).
8. Riboflavin => FMN. ATP + Riboflavin <=> ADP + FMN (R00549, EC 2.7.1.26). Catalysed by riboflavin kinase / FMN adenylyltransferase: ribF (SLIV_10075).
9. FMN => FAD. ATP + FMN <=> Diphosphate + FAD (R00161, EC 2.7.7.2). Catalysed by riboflavin kinase / FMN adenylyltransferase: ribF.

## De novo pyrimidine biosynthesis, glutamine (+ PRPP) => UMP (module M00051, partly present)
1. L-Glutamine => Carbamoyl phosphate. 2 ATP + L-Glutamine + HCO3- + H2O <=> 2 ADP + Orthophosphate + L-Glutamate + Carbamoyl phosphate (R00575, EC 6.3.5.5). Catalysed by carbamoyl-phosphate synthase large subunit: carB (SLIV_30355); carbamoyl-phosphate synthase small subunit: carA (SLIV_30350).
2. Carbamoyl phosphate => N-Carbamoyl-L-aspartate. Carbamoyl phosphate + L-Aspartate <=> Orthophosphate + N-Carbamoyl-L-aspartate (R01397, EC 2.1.3.2). Catalysed by aspartate carbamoyltransferase catalytic subunit: pyrB (SLIV_30335).
3. N-Carbamoyl-L-aspartate => (S)-Dihydroorotate. (S)-Dihydroorotate + H2O <=> N-Carbamoyl-L-aspartate (R01993, EC 3.5.2.3). Catalysed by dihydroorotase: pyrC (SLIV_30340).
4. (S)-Dihydroorotate => Orotate. (S)-Dihydroorotate + Quinone <=> Orotate + Hydroquinone (R01868, EC 1.3.5.2). Catalysed by dihydroorotate dehydrogenase: pyrD (SLIV_30360).
5. Orotate + 5-Phospho-alpha-D-ribose 1-diphosphate => Orotidine 5'-phosphate. Orotidine 5'-phosphate + Diphosphate <=> Orotate + 5-Phospho-alpha-D-ribose 1-diphosphate (R01870, EC 2.4.2.10). Catalysed by orotate phosphoribosyltransferase: pyrE (SLIV_20040).
6. Orotidine 5'-phosphate => UMP. Orotidine 5'-phosphate <=> UMP + CO2 (R00965, EC 4.1.1.23). Catalysed by orotidine-5'-phosphate decarboxylase: pyrF (SLIV_30365).

## NAD biosynthesis, tryptophan => quinolinate => NAD (module M00912, partly present)
1. L-Tryptophan => L-Formylkynurenine. L-Tryptophan + Oxygen <=> L-Formylkynurenine (R00678, EC 1.13.11.11). Catalysed by tryptophan 2,3-dioxygenase: kynA (SLIV_20060).
2. L-Formylkynurenine => L-Kynurenine. Reaction R01959. No gene is listed for this step.
3. L-Kynurenine => 3-Hydroxy-L-kynurenine. Reaction R01960. No gene is listed for this step.
4. 3-Hydroxy-L-kynurenine => 3-Hydroxyanthranilate. 3-Hydroxy-L-kynurenine + H2O <=> 3-Hydroxyanthranilate + L-Alanine (R02668, EC 3.7.1.3). Catalysed by kynureninase: kynU (SLIV_20065).
5. 3-Hydroxyanthranilate => 2-Amino-3-carboxymuconate semialdehyde. Reaction R02665. No gene is listed for this step.
6. 2-Amino-3-carboxymuconate semialdehyde => Quinolinate. Quinolinate + H2O <=> 2-Amino-3-carboxymuconate semialdehyde (R04293). Non-enzymatic.
7. Quinolinate => Nicotinate D-ribonucleotide. Reaction R03348 (nadC), as in step 3 of module M00115.
8. Nicotinate D-ribonucleotide => Deamino-NAD+. Reaction R03005 (nadD), as in step 4 of module M00115.
9. Deamino-NAD+ => NAD+. Reaction R00189 (nadE), as in step 5 of module M00115. Alternatively: Reaction R00257 (nadE2), as in step 5 of module M00115.

## Thiamine biosynthesis, prokaryotes, AIR (+ DXP/glycine) => TMP/TPP (module M00895, partly present)
1. Sulfur-carrier protein => Adenylyl-[sulfur-carrier protein]. Reaction R07459. No gene is listed for this step.
2. Adenylyl-[sulfur-carrier protein] => Thiocarboxy-[sulfur-carrier protein]. Reaction R07461. No gene is listed for this step.
3. New starting compound: Glycine => Iminoglycine. Glycine + Oxygen <=> Iminoglycine + Hydrogen peroxide (R07463, EC 1.4.3.19). Catalysed by glycine oxidase: SLIV_27170.
4. 1-Deoxy-D-xylulose 5-phosphate + Iminoglycine + Thiocarboxy-[sulfur-carrier protein] => 2-[(2R,5Z)-2-Carboxy-4-methylthiazol-5(2H)-ylidene]ethyl phosphate. 1-Deoxy-D-xylulose 5-phosphate + Iminoglycine + Thiocarboxy-[sulfur-carrier protein] <=> 2-[(2R,5Z)-2-Carboxy-4-methylthiazol-5(2H)-ylidene]ethyl phosphate + Sulfur-carrier protein + 2 H2O (R10247, EC 2.8.1.10). Catalysed by thiazole synthase: thiG (SLIV_27160).
5. 2-[(2R,5Z)-2-Carboxy-4-methylthiazol-5(2H)-ylidene]ethyl phosphate => 2-(2-Carboxy-4-methylthiazol-5-yl)ethyl phosphate. Reaction R09977. No gene is listed for this step.
6. New starting compound: Aminoimidazole ribotide => 4-Amino-2-methyl-5-(phosphooxymethyl)pyrimidine. Aminoimidazole ribotide + S-Adenosyl-L-methionine <=> 4-Amino-2-methyl-5-(phosphooxymethyl)pyrimidine + 5'-Deoxyadenosine + L-Methionine + Formate + CO (R03472, EC 4.1.99.17). Catalysed by phosphomethylpyrimidine synthase: thiC (SLIV_18625).
7. 4-Amino-2-methyl-5-(phosphooxymethyl)pyrimidine => 4-Amino-5-hydroxymethyl-2-methylpyrimidine diphosphate. ATP + 4-Amino-2-methyl-5-(phosphooxymethyl)pyrimidine <=> ADP + 4-Amino-5-hydroxymethyl-2-methylpyrimidine diphosphate (R04509, EC 2.7.4.7). Catalysed by hydroxymethylpyrimidine/phosphomethylpyrimidine kinase: thiD (SLIV_10660).
8. 4-Amino-5-hydroxymethyl-2-methylpyrimidine diphosphate + 2-(2-Carboxy-4-methylthiazol-5-yl)ethyl phosphate => Thiamin monophosphate. 4-Amino-5-hydroxymethyl-2-methylpyrimidine diphosphate + 2-(2-Carboxy-4-methylthiazol-5-yl)ethyl phosphate <=> Thiamin monophosphate + Diphosphate + CO2 (R10712, EC 2.5.1.3). Catalysed by thiamine-phosphate pyrophosphorylase: thiE (SLIV_27185).
9. Thiamin monophosphate => Thiamin diphosphate. ATP + Thiamin monophosphate <=> ADP + Thiamin diphosphate (R00617, EC 2.7.4.16). Catalysed by thiamine-monophosphate kinase: SLIV_10665.

## Molybdenum cofactor biosynthesis, GTP => molybdenum cofactor (module M00880, partly present)
1. GTP => (8S)-3',8-Cyclo-7,8-dihydroguanosine 5'-triphosphate. GTP + S-Adenosyl-L-methionine + Reduced acceptor <=> (8S)-3',8-Cyclo-7,8-dihydroguanosine 5'-triphosphate + 5'-Deoxyadenosine + L-Methionine + Acceptor (R09394, EC 4.1.99.22). Catalysed by GTP 3',8-cyclase: moaA (SLIV_28610).
2. (8S)-3',8-Cyclo-7,8-dihydroguanosine 5'-triphosphate => Precursor Z. (8S)-3',8-Cyclo-7,8-dihydroguanosine 5'-triphosphate + H2O <=> Precursor Z + Diphosphate (R11372, EC 4.6.1.17). Catalysed by cyclic pyranopterin monophosphate synthase: moaC (SLIV_21790).
3. Precursor Z => Molybdopterin. Precursor Z + 2 Thiocarboxy-[sulfur-carrier protein] <=> Molybdopterin + 2 Sulfur-carrier protein (R09395, EC 2.8.1.12). Catalysed by molybdopterin synthase catalytic subunit: SLIV_12375.
4. Molybdopterin => Adenylated molybdopterin. Reaction R09726. No gene is listed for this step.
5. Adenylated molybdopterin => Molybdoenzyme molybdenum cofactor. Adenylated molybdopterin + Molybdate <=> Molybdoenzyme molybdenum cofactor + AMP + H2O (R09735, EC 2.10.1.1). Catalysed by molybdopterin molybdotransferase: SLIV_19140, SLIV_21785.

## C1-unit interconversion, prokaryotes (module M00140, partly present)
1. Tetrahydrofolate => 5,10-Methylenetetrahydrofolate. 5,10-Methylenetetrahydrofolate + Glycine + H2O <=> Tetrahydrofolate + L-Serine (R00945, EC 2.1.2.1). Catalysed by glycine hydroxymethyltransferase: glyA1 (SLIV_11155), glyA2 (SLIV_11670), glyA3 (SLIV_14185).
2. 5,10-Methylenetetrahydrofolate <=> 5,10-Methenyltetrahydrofolate. 5,10-Methylenetetrahydrofolate + NADP+ <=> 5,10-Methenyltetrahydrofolate + NADPH (R01220, EC 1.5.1.5). Catalysed by methylenetetrahydrofolate dehydrogenase (NADP+) / methenyltetrahydrofolate cyclohydrolase: folD (SLIV_14250).
3. 5,10-Methenyltetrahydrofolate <=> 10-Formyltetrahydrofolate. 5,10-Methenyltetrahydrofolate + H2O <=> 10-Formyltetrahydrofolate + H+ (R01655, EC 3.5.4.9). Catalysed by methylenetetrahydrofolate dehydrogenase (NADP+) / methenyltetrahydrofolate cyclohydrolase: folD.
4. 10-Formyltetrahydrofolate => Tetrahydrofolate. Reaction R00943. No gene is listed for this step.

## Further reactions
Malonyl-[acp] methyl ester => 3-Ketoglutaryl-[acp] methyl ester. Malonyl-[acp] methyl ester + Malonyl-[acyl-carrier protein] <=> 3-Ketoglutaryl-[acp] methyl ester + CO2 + Acyl-carrier protein (R10115, EC 2.3.1.179). Catalysed by 3-oxoacyl-[acyl-carrier-protein] synthase II: SLIV_21450, SLIV_25750, SLIV_35200.
3-Ketoglutaryl-[acp] methyl ester => 3-Hydroxyglutaryl-[acp] methyl ester. 3-Ketoglutaryl-[acp] methyl ester + NADPH + H+ <=> 3-Hydroxyglutaryl-[acp] methyl ester + NADP+ (R10116, EC 1.1.1.100). Catalysed by 3-oxoacyl-[acyl-carrier protein] reductase: SLIV_00320, SLIV_02965, SLIV_06825, SLIV_06900, SLIV_12180, SLIV_14930, SLIV_15770, SLIV_28560, fabG (SLIV_28645), SLIV_31045, SLIV_36290.
Glutaryl-[acp] methyl ester => 3-Ketopimeloyl-[acp] methyl ester. Glutaryl-[acp] methyl ester + Malonyl-[acyl-carrier protein] <=> 3-Ketopimeloyl-[acp] methyl ester + CO2 + Acyl-carrier protein (R10119, EC 2.3.1.179). Catalysed by 3-oxoacyl-[acyl-carrier-protein] synthase II: SLIV_21450, SLIV_25750, SLIV_35200.
3-Ketopimeloyl-[acp] methyl ester => 3-Hydroxypimeloyl-[acp] methyl ester. 3-Ketopimeloyl-[acp] methyl ester + NADPH + H+ <=> 3-Hydroxypimeloyl-[acp] methyl ester + NADP+ (R10120, EC 1.1.1.100). Catalysed by 3-oxoacyl-[acyl-carrier protein] reductase: SLIV_00320, SLIV_02965, SLIV_06825, SLIV_06900, SLIV_12180, SLIV_14930, SLIV_15770, SLIV_28560, fabG, SLIV_31045, SLIV_36290.
Demethylmenaquinol => Menaquinol. Demethylmenaquinol + S-Adenosyl-L-methionine <=> Menaquinol + S-Adenosyl-L-homocysteine (R09736, EC 2.1.1.163). Catalysed by demethylmenaquinone methyltransferase / 2-methoxy-6-polyprenyl-1,4-benzoquinol methylase: ubiE (SLIV_15485).
4-Hydroxybenzoate + all-trans-Polyprenyl diphosphate => 4-Hydroxy-3-polyprenylbenzoate. all-trans-Polyprenyl diphosphate + 4-Hydroxybenzoate <=> 4-Hydroxy-3-polyprenylbenzoate + Diphosphate (R05000, EC 2.5.1.39). Catalysed by 4-hydroxybenzoate polyprenyltransferase: SLIV_15820.
4-Hydroxy-3-polyprenylbenzoate => 2-Polyprenylphenol. 2-Polyprenylphenol + CO2 <=> 4-Hydroxy-3-polyprenylbenzoate (R04985, EC 4.1.1.98). Catalysed by 4-hydroxy-3-polyprenylbenzoate decarboxylase: SLIV_15825; flavin prenyltransferase: SLIV_15815.
2-Methoxy-6-all-trans-polyprenyl-1,4-benzoquinol => 5-Methoxy-2-methyl-3-(all-trans-polyprenyl)benzene-1,4-diol. S-Adenosyl-L-methionine + 2-Methoxy-6-all-trans-polyprenyl-1,4-benzoquinol <=> S-Adenosyl-L-homocysteine + 5-Methoxy-2-methyl-3-(all-trans-polyprenyl)benzene-1,4-diol (R09737, EC 2.1.1.201). Catalysed by demethylmenaquinone methyltransferase / 2-methoxy-6-polyprenyl-1,4-benzoquinol methylase: ubiE.
D-Fructose 6-phosphate => D-Mannose 6-phosphate. D-Mannose 6-phosphate <=> D-Fructose 6-phosphate (R00772, EC 5.3.1.8). Catalysed by mannose-6-phosphate isomerase: manA (SLIV_22570).
D-Mannose 1-phosphate => GDP-mannose. GTP + D-Mannose 1-phosphate <=> Diphosphate + GDP-mannose (R00885, EC 2.7.7.13). Catalysed by mannose-1-phosphate guanylyltransferase: SLIV_22500.
7,8-Dihydroneopterin => 6-(Hydroxymethyl)-7,8-dihydropterin. 7,8-Dihydroneopterin <=> Glycolaldehyde + 6-(Hydroxymethyl)-7,8-dihydropterin (R03504, EC 4.1.2.25). Catalysed by 7,8-dihydroneopterin aldolase/epimerase/oxygenase: SLIV_20770.
6-(Hydroxymethyl)-7,8-dihydropterin => Dihydropteroate. 6-(Hydroxymethyl)-7,8-dihydropterin + 4-Aminobenzoate <=> Dihydropteroate + H2O (R03066, EC 2.5.1.15). Catalysed by dihydropteroate synthase: folP1 (SLIV_00975), folP2 (SLIV_12675), SLIV_20780.
6-Hydroxymethyl-7,8-dihydropterin diphosphate => Dihydropteroate. 6-Hydroxymethyl-7,8-dihydropterin diphosphate + 4-Aminobenzoate <=> Diphosphate + Dihydropteroate (R03067, EC 2.5.1.15). Catalysed by dihydropteroate synthase: folP1, folP2, SLIV_20780.
Dihydropteroate => Dihydrofolate. ATP + Dihydropteroate + L-Glutamate <=> ADP + Orthophosphate + Dihydrofolate (R02237, EC 6.3.2.12, 6.3.2.17). Catalysed by dihydrofolate synthase / folylpolyglutamate synthase: SLIV_24605.
D-Glucose 1-phosphate => UDP-glucose. UTP + D-Glucose 1-phosphate <=> Diphosphate + UDP-glucose (R00289, EC 2.7.7.9). Catalysed by UTP--glucose-1-phosphate uridylyltransferase: SLIV_21780.
UDP-glucose => UDP-glucuronate. UDP-glucose + H2O + 2 NAD+ <=> UDP-glucuronate + 2 NADH + 2 H+ (R00286, EC 1.1.1.22). Catalysed by UDPglucose 6-dehydrogenase: rkpK (SLIV_22435).
L-Gulonate => L-Gulono-1,4-lactone. L-Gulono-1,4-lactone + H2O <=> L-Gulonate (R02933, EC 3.1.1.17). Catalysed by gluconolactonase: SLIV_35325.
2-Oxo-3-hydroxy-4-phosphobutanoate <=> O-Phospho-4-hydroxy-L-threonine. O-Phospho-4-hydroxy-L-threonine + 2-Oxoglutarate <=> 2-Oxo-3-hydroxy-4-phosphobutanoate + L-Glutamate (R05085, EC 2.6.1.52). Catalysed by phosphoserine aminotransferase: serC (SLIV_16595).
Pyridoxine phosphate => Pyridoxal phosphate. Pyridoxine phosphate + Oxygen <=> Hydrogen peroxide + Pyridoxal phosphate (R00278, EC 1.4.3.5). Catalysed by pyridoxamine 5'-phosphate oxidase: SLIV_16340, pdxH (SLIV_16495).
(2S)-2-Phospholactate => (2S)-Lactyl-2-diphospho-5'-guanosine. (2S)-2-Phospholactate + GTP <=> (2S)-Lactyl-2-diphospho-5'-guanosine + Diphosphate (R09397, EC 2.7.7.68). Catalysed by 2-phospho-L-lactate/phosphoenolpyruvate guanylyltransferase: cofC (SLIV_10690).
(2S)-Lactyl-2-diphospho-5'-guanosine + 7,8-Didemethyl-8-hydroxy-5-deazariboflavin => Coenzyme F420-0. 7,8-Didemethyl-8-hydroxy-5-deazariboflavin + (2S)-Lactyl-2-diphospho-5'-guanosine <=> Coenzyme F420-0 + GMP (R09398, EC 2.7.8.28). Catalysed by LPPG:FO 2-phospho-L-lactate transferase: cofD (SLIV_22515).
D-Glyceraldehyde 3-phosphate => (5-Formylfuran-3-yl)methyl phosphate. (5-Formylfuran-3-yl)methyl phosphate + Orthophosphate + 2 H2O <=> 2 D-Glyceraldehyde 3-phosphate (R10935, EC 4.2.3.153). Catalysed by (5-formylfuran-3-yl)methyl phosphate synthase: SLIV_06225.
(2R)-O-Phospho-3-sulfolactate => (2R)-3-Sulfolactate. (2R)-O-Phospho-3-sulfolactate + H2O <=> (2R)-3-Sulfolactate + Orthophosphate (R05789, EC 3.1.3.71). Catalysed by 2-phosphosulfolactate phosphatase: comB (SLIV_01260).
3-Aminopropanal => beta-Alanine. 3-Aminopropanal + NAD+ + H2O <=> beta-Alanine + NADH + H+ (R00904, EC 1.2.1.3). Catalysed by aldehyde dehydrogenase (NAD+): SLIV_03580, SLIV_13810, SLIV_20670, SLIV_29210.
8-Amino-7-(carboxyamino)nonanoate => Dethiobiotin. 8-Amino-7-(carboxyamino)nonanoate + ATP <=> Dethiobiotin + ADP + Orthophosphate (R12934, EC 6.3.3.3). Catalysed by dethiobiotin synthetase: bioD.
L-Glutamate => gamma-L-Glutamyl-L-cysteine. ATP + L-Glutamate + L-Cysteine <=> ADP + Orthophosphate + gamma-L-Glutamyl-L-cysteine (R00894, EC 6.3.2.2). Catalysed by glutamate---cysteine ligase: SLIV_33380.
D-Ribose 5-phosphate + D-Glyceraldehyde 3-phosphate + L-Glutamine => Pyridoxal phosphate. D-Ribose 5-phosphate + D-Glyceraldehyde 3-phosphate + L-Glutamine <=> Pyridoxal phosphate + L-Glutamate + 3 H2O + Orthophosphate (R10089, EC 4.3.3.6). Catalysed by pyridoxal 5'-phosphate synthase pdxS subunit: pdxS (SLIV_30160); pyridoxal 5'-phosphate synthase pdxT subunit: pdxT (SLIV_30165).
7,8-Dihydroneopterin 3'-triphosphate => 7,8-Dihydroneopterin. 7,8-Dihydroneopterin 3'-triphosphate + 3 H2O <=> 7,8-Dihydroneopterin + 3 Orthophosphate (R04620, EC 3.1.3.1). Catalysed by alkaline phosphatase D: phoD (SLIV_26290), pld (SLIV_27365), SLIV_31340, SLIV_33790.
Chorismate => 4-Amino-4-deoxychorismate. Chorismate + L-Glutamine <=> 4-Amino-4-deoxychorismate + L-Glutamate (R01716, EC 2.6.1.85). Catalysed by para-aminobenzoate synthetase component II: trpG (SLIV_19015); para-aminobenzoate synthetase component I: SLIV_30015.
Phylloquinone => Phylloquinol. Phylloquinone + NADH + H+ <=> Phylloquinol + NAD+ (R03816, EC 1.6.5.2). Catalysed by NAD(P)H dehydrogenase (quinone): qorB (SLIV_15305).
Heme => Heme O. Heme + H2O + trans,trans-Farnesyl diphosphate <=> Heme O + Diphosphate (R07411, EC 2.5.1.141). Catalysed by heme o synthase: ctaB (SLIV_28045).
Heme O => Heme A. Heme O + H2O + 2 Acceptor <=> Heme A + 2 Reduced acceptor (R07412, EC 1.17.99.9). Catalysed by heme a synthase: SLIV_28065.
GTP => 7,8-Dihydroneopterin 3'-triphosphate. GTP + H2O <=> 7,8-Dihydroneopterin 3'-triphosphate + Formate (R00424, EC 3.5.4.16). Catalysed by GTP cyclohydrolase IA: SLIV_00965, folE (SLIV_20755).
4-Methyl-5-(2-phosphooxyethyl)thiazole + 4-Amino-5-hydroxymethyl-2-methylpyrimidine diphosphate => Thiamin monophosphate. 4-Amino-5-hydroxymethyl-2-methylpyrimidine diphosphate + 4-Methyl-5-(2-phosphooxyethyl)thiazole <=> Diphosphate + Thiamin monophosphate (R03223, EC 2.5.1.3). Catalysed by thiamine-phosphate pyrophosphorylase: thiE.
Menaquinone => Menaquinol. Menaquinone + H+ + NADH <=> Menaquinol + NAD+ (R02964, EC 1.6.5.2). Catalysed by NAD(P)H dehydrogenase (quinone): qorB.
NAD+ => NADP+. ATP + NAD+ <=> ADP + NADP+ (R00104, EC 2.7.1.23). Catalysed by NAD+ kinase: ppnK2 (SLIV_28830), ppnK1 (SLIV_35890).
Tetrahydrofolate <=> THF-L-glutamate. ATP + Tetrahydrofolate + L-Glutamate <=> ADP + Orthophosphate + THF-L-glutamate (R00942, EC 6.3.2.17). Catalysed by dihydrofolate synthase / folylpolyglutamate synthase: SLIV_24605.
4-Amino-5-hydroxymethyl-2-methylpyrimidine => 4-Amino-2-methyl-5-(phosphooxymethyl)pyrimidine. ATP + 4-Amino-5-hydroxymethyl-2-methylpyrimidine <=> ADP + 4-Amino-2-methyl-5-(phosphooxymethyl)pyrimidine (R03471, EC 2.7.1.49). Catalysed by hydroxymethylpyrimidine/phosphomethylpyrimidine kinase: thiD.
Enzyme N6-(dihydrolipoyl)lysine <=> Enzyme N6-(lipoyl)lysine. Enzyme N6-(dihydrolipoyl)lysine + NAD+ <=> Enzyme N6-(lipoyl)lysine + NADH + H+ (R07618, EC 1.8.1.4). Catalysed by dihydrolipoyl dehydrogenase: SLIV_26810.
L-Methionine => S-Adenosyl-L-methionine. Orthophosphate + Diphosphate + S-Adenosyl-L-methionine <=> ATP + L-Methionine + H2O (R00177, EC 2.5.1.6). Catalysed by S-adenosylmethionine synthetase: metK (SLIV_30390).
Nicotinamide => Nicotinate. Nicotinamide + H2O <=> Nicotinate + Ammonia (R01268, EC 3.5.1.19). Catalysed by nicotinamidase/pyrazinamidase: SLIV_23105.
Nicotinate => Nicotinate D-ribonucleotide. Nicotinate D-ribonucleotide + Diphosphate + ADP + Orthophosphate <=> Nicotinate + 5-Phospho-alpha-D-ribose 1-diphosphate + ATP + H2O + H+ (R01724, EC 6.3.4.21). Catalysed by nicotinate phosphoribosyltransferase: pncB1 (SLIV_23110), SLIV_37085.
Cob(I)alamin => Cobamide coenzyme. ATP + Cob(I)alamin <=> Triphosphate + Cobamide coenzyme (R01492, EC 2.5.1.17). Catalysed by cob(I)alamin adenosyltransferase: SLIV_11590; cob(I)alamin adenosyltransferase: SLIV_28460.
3-(4-Hydroxyphenyl)pyruvate => Homogentisate. 3-(4-Hydroxyphenyl)pyruvate + Oxygen <=> Homogentisate + CO2 (R02521, EC 1.13.11.27). Catalysed by 4-hydroxyphenylpyruvate dioxygenase: hpd (SLIV_23060).
L-Cysteine => [Enzyme]-S-sulfanylcysteine. [Enzyme]-cysteine + L-Cysteine <=> [Enzyme]-S-sulfanylcysteine + L-Alanine (R07460, EC 2.8.1.7). Catalysed by cysteine desulfurase: iscS1 (SLIV_08175), iscS2 (SLIV_11075), SLIV_26920.
Octanoic acid => [Lipoyl-carrier protein E2]-N6-octanoyl-L-lysine. ATP + Octanoic acid + Lipoyl-carrier protein E2 <=> [Lipoyl-carrier protein E2]-N6-octanoyl-L-lysine + AMP + Diphosphate (R12429, EC 6.3.1.20). Catalysed by lipoate---protein ligase: SLIV_06310.
THF-polyglutamate <=> THF-polyglutamate. ATP + THF-polyglutamate(n) + L-Glutamate <=> ADP + Orthophosphate + THF-polyglutamate(n+1) (R04241, EC 6.3.2.17). Catalysed by dihydrofolate synthase / folylpolyglutamate synthase: SLIV_24605.

## Other genes on the map
SLIV_20765: hydroxymethyldihydropteridine pyrophosphokinase [K00950; EC 2.7.6.3]

## Modules complete in this genome
Adenine ribonucleotide biosynthesis, IMP => ADP,ATP (M00049)
Pyrimidine ribonucleotide biosynthesis, UMP => UDP/UTP,CDP/CTP (M00052)
NAD biosynthesis, aspartate => quinolinate => NAD (M00115)
Pantothenate biosynthesis, valine/L-aspartate => pantothenate (M00119)
Coenzyme A biosynthesis, pantothenate => CoA (M00120)
Cobalamin biosynthesis, cobyrinate a,c-diamide => cobalamin (M00122)
Biotin biosynthesis, pimeloyl-ACP/CoA => biotin (M00123)
Siroheme biosynthesis, glutamyl-tRNA => siroheme (M00846)
Lipoic acid biosynthesis, plants and bacteria, octanoyl-ACP => dihydrolipoyl-E2/H (M00881)
Heme biosynthesis, bacteria, glutamyl-tRNA => coproporphyrin III => heme (M00926)
Pyridoxal phosphate biosynthesis, R5P + glyceraldehyde-3P + glutamine => pyridoxal-P (M00916)
Menaquinone biosynthesis, futalosine pathway (M00930)
